Cysteine Metabolism in an organism or community that the file does not name
Subsystem of SRR9274796.asm1 (Gibbons-Lab/2021_microbiome_course_data), a genome-scale metabolic model of an organism or community that the file does not name. It holds 13 reactions and 13 genes.
The model file names no subsystems; reactions are grouped by the subsystem or pathway that their identifiers have in BiGG, VMH, KEGG or MetaCyc, so a group may be only a fragment of its pathway.

reaction | equation | compartment | EC | gene rule | PMID
3-sulfino-alanine transaminase (irreversible) | 3-Sulfino-L-alanine + 2-Oxoglutarate + H+ <=> 3-Sulfinopyruvate + L-Glutamate | cytosol | 2.6.1.1 | k141_8_5 | -
Alanyl aminopeptidase (cys-gly) | Cys Gly + H2O => L-Cysteine + Glycine | cytosol | 3.4.11.1, 3.4.11.2, 3.4.11.23, 3.4.13.-, 3.4.13.18 | k141_63_7 or k141_72_53 or k141_72_80 | -
Cysteine Desulfhydrase | L-Cysteine + H2O => Hydrogen sulfide + Ammonium + Pyruvate | cytosol | 4.4.1.1, 4.4.1.28, 4.4.1.8 | k141_17_36 or k141_54_177 or k141_56_25 or k141_8_25 | -
Cysteine synthase | O-Acetyl-L-serine + Hydrogen sulfide => Acetate + L-Cysteine + H+ | cytosol | 2.5.1.47, 2.5.1.65 | k141_11_32 or k141_54_178 | -
Cysteine desulfurase | L-Cysteine <=> L-Alanine + Sulfur | cytosol | - | k141_72_80 | -
Cysteine transaminase | 2-Oxoglutarate + L-Cysteine => L-Glutamate + Mercaptopyruvate | cytosol | 2.6.1.1, 2.6.1.3 | k141_22_22 or k141_8_5 | -
Cysteine synthase | O-Acetyl-L-serine + Hydrogen sulfide => Acetate + L-Cysteine + H+ | cytosol | 2.5.1.47, 2.5.1.65 | k141_54_178 | -
ASPA2 | 3-Sulfino-L-alanine + 2-Oxoglutarate + H+ => 3-Sulfinopyruvate + L-Glutamate | cytosol | - | k141_8_5 | -
Phosphoadenylyl-sulfate reductase (thioredoxin) | 3'-Phosphoadenylyl sulfate + Reduced thioredoxin => 2 H+ + Adenosine 3',5'-bisphosphate + Sulfite + Oxidized thioredoxin | cytosol | 1.8.4.8 | k141_59_4 | -
Serine O-acetyltransferase | Acetyl-CoA + L-Serine <=> O-Acetyl-L-serine + CoA | cytosol | 2.3.1.30 | k141_22_59 | -
Cysteine synthase  Thiosulfate | O-Acetyl-L-serine + Reduced thioredoxin + Thiosulfate => Acetate + L-Cysteine + H+ + Sulfite + Oxidized thioredoxin | cytosol | 2.5.1.47, 2.5.1.49, 4.2.99.8 | k141_11_32 or k141_54_178 | -
O-acetyl-L-serine sulfhydrylase | O-Acetyl-L-serine + Thiosulfate => Acetate + S-Sulfo-L-cysteine | cytosol | 2.5.1.47 | k141_17_36 or k141_54_178 | -
S-sulfo-L-cysteine sulfite lyase | 2 Reduced glutathione + S-Sulfo-L-cysteine => L-Cysteine + Oxidized glutathione + H+ + Sulfite | cytosol | - | - | -